S62_minglc_871_04-11-2021 (andreas-wagner-uzh/community-assembly-2022): Cyanoamino acid metabolism
Organism: an organism or community that the file does not name
3 reactions.
The model file names no subsystems; reactions are grouped by the subsystem or pathway that their identifiers have in BiGG, VMH, KEGG or MetaCyc, so a group may be only a fragment of its pathway.

reaction | equation | compartment | EC | gene rule | PMID
R01650: rxn01206 | NH3 + H+ + HCN + 4-Oxobutanoate ⇌ H2O + 4-Amino-4-cyanobutanoic acid | cytosol | - | - | -
R00524: Formamide amidohydrolase | H2O + Formamide → NH3 + for | cytosol | - | - | -
R05728: 4-hydroxyphenylacetaldehyde oxime, NADPH2:oxygen oxidoreductase | NADPH + O2 + H+ + (Z)-4-Hydroxyphenylacetaldehyde-oxime → 2 H2O + NADP + (S)-4-Hydroxymandelonitrile | cytosol | - | - | -